Pathway: Degradation of aromatic compounds - Sphingomonas qomolangmaensis
KEGG pathway sqo01220
Organism: Sphingomonas qomolangmaensis (Prokaryotes > Bacteria > Alphaproteobacteria > Sphingomonas)
Projected from a reference pathway through KEGG orthologs, so not all of it need apply to this organism.
Class: Pathway map

[Reactions]
- trans-Cinnamate => cis-3-(3-Carboxyethenyl)-3,5-cyclohexadiene-1,2-diol. trans-Cinnamate + Oxygen + NADH + H+ <=> cis-3-(3-Carboxyethenyl)-3,5-cyclohexadiene-1,2-diol + NAD+ (R06783, EC 1.14.12.19). Catalysed by 3-phenylpropionate/trans-cinnamate dioxygenase ferredoxin reductase component: NMP03_12425.
- Phenylpropanoate => cis-3-(Carboxy-ethyl)-3,5-cyclo-hexadiene-1,2-diol. Phenylpropanoate + Oxygen + NADH + H+ <=> cis-3-(Carboxy-ethyl)-3,5-cyclo-hexadiene-1,2-diol + NAD+ (R06782, EC 1.14.12.19). Catalysed by 3-phenylpropionate/trans-cinnamate dioxygenase ferredoxin reductase component: NMP03_12425.
- 1-Hydroxymethylnaphthalene => 1-Naphthaldehyde. 1-Hydroxymethylnaphthalene + NAD+ <=> 1-Naphthaldehyde + NADH + H+ (R06917, EC 1.1.1.1). Catalysed by S-(hydroxymethyl)glutathione dehydrogenase / alcohol dehydrogenase: NMP03_04875, NMP03_05920.
- (2-Naphthyl)methanol => 2-Naphthaldehyde. (2-Naphthyl)methanol + NAD+ <=> 2-Naphthaldehyde + NADH + H+ (R06927, EC 1.1.1.1). Catalysed by S-(hydroxymethyl)glutathione dehydrogenase / alcohol dehydrogenase: NMP03_04875, NMP03_05920.
